KBase model GCF_001457475.1: Carotenoid biosynthesis
Organism: Achromobacter xylosoxidans
3 reactions and 2 genes.
The model file names no subsystems; reactions are grouped by the subsystem or pathway that their identifiers have in BiGG, VMH, KEGG or MetaCyc, so a group may be only a fragment of its pathway.

reaction | equation | compartment | EC | gene rule | PMID
Geranylgeranyl-diphosphate:geranylgeranyl-diphosphate geranylgeranyltransferase | 2 Geranylgeranyl diphosphate => PPi + H+ + Prephytoene diphosphate | cytosol | 2.5.1.32, 2.5.1.99 | AT699_RS19580 and AT699_RS19575 | -
prephytoene diphosphate:geranylgeranyl-diphosphate geranylgeranyltransferase | Prephytoene diphosphate => PPi + H+ + 15-cis-Phytoene | cytosol | 2.5.1.32 | AT699_RS19580 and AT699_RS19575 | -
prephytoene diphosphate:geranylgeranyl-diphosphate geranylgeranyltransferase | Prephytoene diphosphate => PPi + H+ + Phytoene | cytosol | 2.5.1.32 | AT699_RS19580 and AT699_RS19575 | -